BPE_RA10 (Devlin-Moyer/macaw): norspermidine biosynthesis
Organism: an organism or community that the file does not name
4 reactions and 4 genes.

reaction | equation | compartment | EC | gene rule | PMID
carboxynorspermidine dehydrogenase | propane-1,3-diamine + L-aspartate-semialdehyde + NADPH + H+ → carboxynorspermidine + NADP+ + H2O | system | 1.5.1.43 | BP0732 | -
carboxynorspermidine decarboxylase | carboxynorspermidine + H+ → CO2 + norspermidine | system | 4.1.1.96 | BP0731 | -
aspartate semialdehyde dehydrogenase;aspartate-semialdehyde dehydrogenase;aspartate-beta-semialdehyde dehydrogenase | L-aspartate-semialdehyde + NADP+ + phosphate ⇌ L-aspartyl-4-phosphate + NADPH + H+ | system | 1.2.1.11 | BP1484 | -
aspartate kinase;aspartokinase | ATP + L-aspartate ⇌ ADP + L-aspartyl-4-phosphate | system | 2.7.2.4 | BP1913 | -

Genes: BP0732, BP1484, BP0731, BP1913